One subsystem of Lactobacillus reuteri strain UBA625 (Tjmoutinho/Lactobacillus), a genome-scale metabolic model of Limosilactobacillus reuteri: 9 reactions and 8 genes.
The model file names no subsystems; reactions are grouped by the subsystem or pathway that their identifiers have in BiGG, VMH, KEGG or MetaCyc, so a group may be only a fragment of its pathway.

- ATP + Mevalonic acid <-> ADP + H+ + 5-phosphomevalonate in the cytosol. ATP:(R)-mevalonate 5-phosphotransferase (EC 2.7.1.36), encoded by 1598_._348_._peg_._234 or 1598_._348_._peg_._227.
- ATP + H+ + 5-phosphomevalonate <-> ADP + 5-diphosphomevalonate in the cytosol. ATP:(R)-5-phosphomevalonate phosphotransferase (EC 2.7.4.2), encoded by 1598_._348_._peg_._232.
- ATP + 5-diphosphomevalonate -> ADP + Phosphate + CO2 + Isopentenyldiphosphate in the cytosol. ATP:(R)-5-diphosphomevalonate carboxy-lyase (adding ATP; isopentenyl-diphosphate-forming) (EC 4.1.1.33), encoded by 1598_._348_._peg_._233.
- Isopentenyldiphosphate <-> DMAPP in the cytosol. Isopentenyl-diphosphate delta3-delta2-isomerase (EC 5.3.3.2), encoded by 1598_._348_._peg_._231.
- Isopentenyldiphosphate + DMAPP -> PPi + H+ + Geranyldiphosphate in the cytosol. Dimethylallyl-diphosphate:isopentenyl-diphosphate (EC 2.5.1.1), encoded by 1598_._348_._peg_._1100.
- Isopentenyldiphosphate + Geranyldiphosphate -> PPi + H+ + Farnesyldiphosphate in the cytosol. Geranyl-diphosphate:isopentenyl-diphosphate geranyltrans-transferase (EC 2.5.1.10), encoded by 1598_._348_._peg_._1100 or 1598_._348_._peg_._1100.
- 8 Isopentenyldiphosphate + Farnesyldiphosphate <-> 8 PPi + 8 H+ + Bactoprenyl diphosphate in the cytosol. Undecaprenyl diphosphate synthase (EC 2.5.1.31), encoded by 1598_._348_._peg_._1416.
- 3 Isopentenyldiphosphate + Farnesyldiphosphate -> 3 PPi + 3 H+ + all-trans-Hexaprenyl diphosphate in the cytosol. (2E,6E)-farnesyl-diphosphate:isopentenyl-diphosphate farnesyltranstransferase (adding 3 isopentenyl units) (EC 2.5.1.83), no gene assigned.
- 2 NAD + CoA + Mevalonic acid <-> 2 NADH + 2 H+ + HMG-CoA in the cytosol. (R)-Mevalonate:NAD+ oxidoreductase (CoA-acetylating) (EC 1.1.1.88), encoded by 1598_._348_._peg_._523.

Genes: 1598_._348_._peg_._231, 1598_._348_._peg_._233, 1598_._348_._peg_._234, 1598_._348_._peg_._227, 1598_._348_._peg_._523, 1598_._348_._peg_._1100, 1598_._348_._peg_._232, 1598_._348_._peg_._1416

Subsystem: Terpenoid backbone biosynthesis